One subsystem of iCN718 strain model 470.3348, a genome-scale metabolic model of Acinetobacter baumannii strain 470.3348: 3 reactions and 2 genes.

1. Trehalose-6-phosphate hydrolase, EC 3.2.1.122, 3.2.1.93
   H2O + Alpha,alpha'-Trehalose 6-phosphate → D-Glucose 6-phosphate + D-Glucose  (cytosol)

2. Alpha,alpha-trehalose-phosphate synthase (UDP-forming), EC 2.4.1.15
   D-Glucose 6-phosphate + UDPglucose ⇌ H+ + Alpha,alpha'-Trehalose 6-phosphate + UDP C9H11N2O12P2  (cytosol)
   Genes: ABAYE3007

3. Trehalose-phosphatase, EC 3.1.3.12
   H2O + Alpha,alpha'-Trehalose 6-phosphate → Phosphate + Trehalose  (cytosol)
   Genes: ABAYE3006

Subsystem: Starch and sucrose metabolism